Terpenoid backbone biosynthesis - Yersinia pestis Nepal516 (biovar Antiqua)
KEGG pathway ypn00900
Organism: Yersinia pestis Nepal516 (biovar Antiqua) (Prokaryotes > Bacteria > Enterobacteria > Yersinia)
The steps and any description are KEGG's general ones. This genome's genes are matched to them by orthology.
Class: Metabolism > Metabolism of terpenoids and polyketides

[C5 isoprenoid biosynthesis, non-mevalonate pathway (module M00096, partly present)]
1) D-Glyceraldehyde 3-phosphate + Pyruvate <=> 1-Deoxy-D-xylulose 5-phosphate. Pyruvate + D-Glyceraldehyde 3-phosphate <=> 1-Deoxy-D-xylulose 5-phosphate + CO2 (R05636, EC 2.2.1.7). Catalysed by 1-deoxy-D-xylulose-5-phosphate synthase: YPN_0911.
2) 1-Deoxy-D-xylulose 5-phosphate => 2-C-Methyl-D-erythritol 4-phosphate. 2-C-Methyl-D-erythritol 4-phosphate + NADP+ <=> 1-Deoxy-D-xylulose 5-phosphate + NADPH + H+ (R05688, EC 1.1.1.267). Catalysed by 1-deoxy-D-xylulose-5-phosphate reductoisomerase: YPN_2952.
3) 2-C-Methyl-D-erythritol 4-phosphate => 4-(Cytidine 5'-diphospho)-2-C-methyl-D-erythritol. 2-C-Methyl-D-erythritol 4-phosphate + CTP <=> 4-(Cytidine 5'-diphospho)-2-C-methyl-D-erythritol + Diphosphate (R05633, EC 2.7.7.60). Catalysed by 2-C-methyl-D-erythritol 4-phosphate cytidylyltransferase: YPN_0732.
4) 4-(Cytidine 5'-diphospho)-2-C-methyl-D-erythritol => 2-Phospho-4-(cytidine 5'-diphospho)-2-C-methyl-D-erythritol. 4-(Cytidine 5'-diphospho)-2-C-methyl-D-erythritol + ATP <=> 2-Phospho-4-(cytidine 5'-diphospho)-2-C-methyl-D-erythritol + ADP (R05634, EC 2.7.1.148). Catalysed by 4-diphosphocytidyl-2-C-methyl-D-erythritol kinase: YPN_1496.
5) 2-Phospho-4-(cytidine 5'-diphospho)-2-C-methyl-D-erythritol => 2-C-Methyl-D-erythritol 2,4-cyclodiphosphate. 2-Phospho-4-(cytidine 5'-diphospho)-2-C-methyl-D-erythritol <=> 2-C-Methyl-D-erythritol 2,4-cyclodiphosphate + CMP (R05637, EC 4.6.1.12). Catalysed by 2-C-methyl-D-erythritol 2,4-cyclodiphosphate synthase: YPN_0733.
6) 2-C-Methyl-D-erythritol 2,4-cyclodiphosphate => 1-Hydroxy-2-methyl-2-butenyl 4-diphosphate. 2-C-Methyl-D-erythritol 2,4-cyclodiphosphate + 2 Reduced ferredoxin <=> 1-Hydroxy-2-methyl-2-butenyl 4-diphosphate + H2O + 2 Oxidized ferredoxin (R08689, EC 1.17.7.1). Catalysed by (E)-4-hydroxy-3-methylbut-2-enyl-diphosphate synthase: YPN_1259. Alternatively: 1-Hydroxy-2-methyl-2-butenyl 4-diphosphate + H2O + Oxidized flavodoxin <=> 2-C-Methyl-D-erythritol 2,4-cyclodiphosphate + Reduced flavodoxin (R10859, EC 1.17.7.3). Catalysed by (E)-4-hydroxy-3-methylbut-2-enyl-diphosphate synthase: YPN_1259.
7) 1-Hydroxy-2-methyl-2-butenyl 4-diphosphate => Isopentenyl diphosphate. 1-Hydroxy-2-methyl-2-butenyl 4-diphosphate + 2 Reduced ferredoxin + 2 H+ <=> Isopentenyl diphosphate + 2 Oxidized ferredoxin + H2O (R05884, EC 1.17.7.4). Catalysed by 4-hydroxy-3-methylbut-2-en-1-yl diphosphate reductase: YPN_0350.
8) Isopentenyl diphosphate <=> Dimethylallyl diphosphate. Reaction R01123. No gene is listed for this step.

[C10-C20 isoprenoid biosynthesis, bacteria (module M00364, partly present)]
1) Dimethylallyl diphosphate + Isopentenyl diphosphate => Geranyl diphosphate. Dimethylallyl diphosphate + Isopentenyl diphosphate <=> Diphosphate + Geranyl diphosphate (R01658, EC 2.5.1.1). Catalysed by farnesyl diphosphate synthase: YPN_0912.
2) Geranyl diphosphate + Isopentenyl diphosphate => trans,trans-Farnesyl diphosphate. Geranyl diphosphate + Isopentenyl diphosphate <=> Diphosphate + trans,trans-Farnesyl diphosphate (R02003, EC 2.5.1.10). Catalysed by farnesyl diphosphate synthase: YPN_0912.
3) trans,trans-Farnesyl diphosphate + Isopentenyl diphosphate => Geranylgeranyl diphosphate. Reaction R02061. No gene is listed for this step.

[Further reactions]
* Acetoacetyl-CoA + Acetyl-CoA => (S)-3-Hydroxy-3-methylglutaryl-CoA. (S)-3-Hydroxy-3-methylglutaryl-CoA + CoA <=> Acetyl-CoA + H2O + Acetoacetyl-CoA (R01978, EC 2.3.3.10). Catalysed by hydroxymethylglutaryl-CoA synthase: YPN_2521.
* trans-Anhydromevalonate 5-phosphate => Isopentenyl phosphate. trans-Anhydromevalonate 5-phosphate <=> Isopentenyl phosphate + CO2 (R12895, EC 4.1.1.126). Catalysed by flavin prenyltransferase: YPN_2174.
* 1-Hydroxy-2-methyl-2-butenyl 4-diphosphate => Dimethylallyl diphosphate. Dimethylallyl diphosphate + 2 Oxidized ferredoxin + H2O <=> 1-Hydroxy-2-methyl-2-butenyl 4-diphosphate + 2 Reduced ferredoxin + 2 H+ (R08210, EC 1.17.7.4). Catalysed by 4-hydroxy-3-methylbut-2-en-1-yl diphosphate reductase: YPN_0350.
* trans,trans-Farnesyl diphosphate => di-trans,poly-cis-Undecaprenyl diphosphate. trans,trans-Farnesyl diphosphate + 8 Isopentenyl diphosphate <=> di-trans,poly-cis-Undecaprenyl diphosphate + 8 Diphosphate (R06447, EC 2.5.1.31). Catalysed by undecaprenyl diphosphate synthase: YPN_2951.
* trans,trans-Farnesyl diphosphate => all-trans-Octaprenyl diphosphate. trans,trans-Farnesyl diphosphate + 5 Isopentenyl diphosphate <=> all-trans-Octaprenyl diphosphate + 5 Diphosphate (R09248, EC 2.5.1.90). Catalysed by octaprenyl-diphosphate synthase: YPN_3257.
